Glycerophospholipid metabolism in Lacticaseibacillus rhamnosus
Subsystem of Lactobacillus rhamnosus strain Lrh47 (Tjmoutinho/Lactobacillus), a genome-scale metabolic model of Lacticaseibacillus rhamnosus. It holds 10 reactions and 9 genes.
The model file names no subsystems; reactions are grouped by the subsystem or pathway that their identifiers have in BiGG, VMH, KEGG or MetaCyc, so a group may be only a fragment of its pathway.

1. sn-Glycero-3-phosphocholine glycerophosphohydrolase (rxn00758_c), EC 3.1.4.2, 3.1.4.46
   H2O + Glycerophosphocholine -> H+ + Glycerol-3-phosphate + Choline  (cytosol)
   Genes: 47715_._280_._peg_._1907 or 47715_._280_._peg_._2796 or 47715_._280_._peg_._2875

2. sn-Glycerol-3-phosphate:NADP+ 2-oxidoreductase (rxn00612_c), EC 1.1.1.94
   NADP + Glycerol-3-phosphate <-> NADPH + H+ + Glycerone-phosphate  (cytosol)
   Genes: 47715_._280_._peg_._1254 or 47715_._280_._peg_._1254

3. sn-Glycerol-3-phosphate:NAD+ 2-oxidoreductase (rxn00611_c), EC 1.1.1.8, 1.1.1.94
   NAD + Glycerol-3-phosphate <-> NADH + H+ + Glycerone-phosphate  (cytosol)
   Genes: 47715_._280_._peg_._1254 or 47715_._280_._peg_._1254

4. Acyl-CoA:glycerone-phosphate O-acyltransferase (rxn05919_c), EC 2.3.1.42
   Glycerone-phosphate + Acyl-CoA <-> CoA + Acylglycerone phosphate  (cytosol)
   Genes: 47715_._280_._peg_._2567

5. sn-Glycerol-3-phosphate:(acceptor) 2-oxidoreductase (rxn00616_c), EC 1.1.5.3, 1.1.99.5
   FAD + H+ + Glycerol-3-phosphate <-> Glycerone-phosphate + FADH2  (cytosol)
   Genes: 47715_._280_._peg_._2635

6. sn-Glycero-3-phosphoethanolamine glycerophosphohydrolase (rxn01073_c), EC 3.1.4.2, 3.1.4.46
   H2O + Glycerophosphoethanolamine <-> H+ + Glycerol-3-phosphate + Aminoethanol  (cytosol)
   Genes: 47715_._280_._peg_._1907 or 47715_._280_._peg_._2796 or 47715_._280_._peg_._2875

7. CTP:sn-glycerol-3-phosphate cytidylyltransferase (rxn00621_c), EC 2.7.7.39
   CTP + Glycerol-3-phosphate -> PPi + CDPglycerol  (cytosol)

8. ethanolamine ammonia-lyase (acetaldehyde-forming) (rxn00539_c), EC 4.3.1.7
   Aminoethanol <-> NH3 + Acetaldehyde  (cytosol)
   Genes: 47715_._280_._peg_._3053

9. ATP:choline phosphotransferase (rxn00751_c), EC 2.7.1.32
   ATP + Choline <-> ADP + H+ + Phosphocholine  (cytosol)
   Genes: 47715_._280_._peg_._916

10. CTP:ethanolamine-phosphate cytidylyltransferase (rxn01479_c), EC 2.7.7.14
   CTP + Phosphoethanolamine <-> PPi + CDPethanolamine  (cytosol)
   Genes: 47715_._280_._peg_._1965